Inorganic Ion Transport and Metabolism in Escherichia coli (genome 562.59071)
Subsystem of BiGGr 562_59071, a genome-scale metabolic model of Escherichia coli (genome 562.59071). It holds 68 reactions and 68 genes.
The model file names no subsystems; reactions are grouped by the subsystem or pathway that their identifiers have in BiGG, VMH, KEGG or MetaCyc, so a group may be only a fragment of its pathway.

1. sulfate transport via ABC system (periplasm), EC 3.6.3.25
   ATP(4-) [cytosol] + water [cytosol] + sulfate [periplasm] → ADP(3-) [cytosol] + hydron [cytosol] + hydrogenphosphate [cytosol] + sulfate [cytosol]
   Genes: (OMCLBPEP_01463 and OMCLBPEP_01462 and OMCLBPEP_01464 and OMCLBPEP_01461) or (OMCLBPEP_03251 and OMCLBPEP_03252 and OMCLBPEP_03250) or (OMCLBPEP_01464 and OMCLBPEP_01463 and OMCLBPEP_01462 and OMCLBPEP_04701)

2. nitrite transport in via proton symport, reversible (periplasm)
   hydron [periplasm] + nitrite [periplasm] ⇌ hydron [cytosol] + nitrite [cytosol]
   Genes: OMCLBPEP_03771 or OMCLBPEP_00372

3. chloride transport out via proton antiport (2:1) (periplasm)
   2 chloride [periplasm] + hydron [cytosol] → 2 chloride [cytosol] + hydron [periplasm]
   Genes: OMCLBPEP_02682

4. potassium transport in via proton symport (periplasm)
   hydron [periplasm] + potassium(1+) [periplasm] → hydron [cytosol] + potassium(1+) [cytosol]
   Genes: (OMCLBPEP_04775 and OMCLBPEP_03839 and OMCLBPEP_00437) or OMCLBPEP_03796 or OMCLBPEP_04877

5. selenate glutathione reductase
   4 glutathionate(1-) + 2 hydron + selenite(2-) → selenodiglutathione(2-) + glutathione disulfide(2-) + 3 water  (cytosol)
   Rhea 34903

6. selenate glutathione reductase II
   selenodiglutathione(2-) + hydron + NADPH(4-) → glutathioselenol(1-) + glutathionate(1-) + NADP(3-)  (cytosol)
   Rhea 34927

7. selenate glutathione reductase III
   glutathioselenol(1-) + NADPH(4-) → glutathionate(1-) + NADP(3-) + selanide  (cytosol)
   Rhea 34931

8. arsenate reductase, EC 1.20.4.1
   arsenate(3-) + 2 glutathionate(1-) → arsenite(3-) + glutathione disulfide(2-) + water  (cytosol)
   Genes: OMCLBPEP_01395

9. magnesium (Mg+2) transport in/out via proton antiport (periplasm)
   2 hydron [cytosol] + magnesium(2+) [periplasm] ⇌ 2 hydron [periplasm] + magnesium(2+) [cytosol]

10. aerobactin secretion (to periplasm)
   aerobactinate(3-) [cytosol] + hydron [periplasm] → aerobactinate(3-) [periplasm] + hydron [cytosol]

11. enterochelin transport (secretion periplasm)
   enterobactin [periplasm] + hydron [periplasm] → enterobactin [extracellular space] + hydron [cytosol]
   Genes: OMCLBPEP_00684

12. ferroxidase, EC 1.16.3.1
   4 iron(2+) + 4 hydron + dioxygen → 4 iron(3+) + 2 water  (periplasm)
   Genes: OMCLBPEP_02650 or OMCLBPEP_00403
   Rhea 11148

13. iron (III) transport via ABC system (periplasm to cytoplasm), EC 3.6.3.30
   ATP(4-) [cytosol] + iron(3+) [periplasm] + water [cytosol] → ADP(3-) [cytosol] + iron(3+) [cytosol] + hydron [cytosol] + hydrogenphosphate [cytosol]

14. cadmium (Cd+2) transport out via proton antiport (periplasm)
   cadmium(2+) [cytosol] + hydron [periplasm] → cadmium(2+) [periplasm] + hydron [cytosol]
   Genes: OMCLBPEP_04703 or OMCLBPEP_03239

15. cadmium (+2) transport in via permease (no H+)
   cadmium(2+) [periplasm] → cadmium(2+) [cytosol]
   Genes: OMCLBPEP_00680

16. Cadmium (Cd+2) ABC transporter (periplasm), EC 3.6.3.3, 3.6.3.46
   ATP(4-) [cytosol] + cadmium(2+) [cytosol] + water [cytosol] → ADP(3-) [cytosol] + cadmium(2+) [periplasm] + hydron [cytosol] + hydrogenphosphate [cytosol]
   Genes: OMCLBPEP_00274

17. iron (II) transport in via proton symport (periplasm)
   iron(2+) [periplasm] + hydron [periplasm] → iron(2+) [cytosol] + hydron [cytosol]
   Genes: OMCLBPEP_01490

18. iron (Fe+2) transport out via proton antiport (periplasm)
   iron(2+) [cytosol] + hydron [periplasm] → iron(2+) [periplasm] + hydron [cytosol]
   Genes: OMCLBPEP_04703

19. iron (II) transport via ABC system (periplasm)
   ATP(4-) [cytosol] + iron(2+) [periplasm] + water [cytosol] → ADP(3-) [cytosol] + iron(2+) [cytosol] + hydron [cytosol] + hydrogenphosphate [cytosol]
   Genes: OMCLBPEP_00336

20. iron (+2) transport in via permease (no H+)
   iron(2+) [periplasm] → iron(2+) [cytosol]
   Genes: OMCLBPEP_00680

21. sodium proton antiporter (H:NA is 1.5) (periplasm)
   3 hydron [periplasm] + 2 sodium(1+) [cytosol] → 3 hydron [cytosol] + 2 sodium(1+) [periplasm]
   Genes: OMCLBPEP_03729

22. calcium / sodium antiporter (1:1)
   calcium(2+) [cytosol] + sodium(1+) [periplasm] ⇌ calcium(2+) [periplasm] + sodium(1+) [cytosol]
   Genes: OMCLBPEP_00525

23. sodium proton antiporter (H:NA is 2) (periplasm)
   2 hydron [periplasm] + sodium(1+) [cytosol] → 2 hydron [cytosol] + sodium(1+) [periplasm]
   Genes: OMCLBPEP_02548

24. sodium transport out via proton antiport (cytoplasm to periplasm)
   hydron [periplasm] + sodium(1+) [cytosol] → hydron [cytosol] + sodium(1+) [periplasm]
   Genes: OMCLBPEP_03411 or OMCLBPEP_03763

25. zinc (Zn+2) transport out via proton antiport (periplasm)
   hydron [periplasm] + zinc(2+) [cytosol] → hydron [cytosol] + zinc(2+) [periplasm]
   Genes: OMCLBPEP_04703 or OMCLBPEP_03239

26. zinc (Zn+2) transport via ABC system (periplasm), EC 3.6.3.5
   ATP(4-) [cytosol] + water [cytosol] + zinc(2+) [periplasm] → ADP(3-) [cytosol] + hydron [cytosol] + hydrogenphosphate [cytosol] + zinc(2+) [cytosol]
   Genes: OMCLBPEP_04477 and OMCLBPEP_04476 and OMCLBPEP_04475

27. Zinc (Zn+2) ABC transporter, efflux (periplasm), EC 3.6.3.5
   ATP(4-) [cytosol] + water [cytosol] + zinc(2+) [cytosol] → ADP(3-) [cytosol] + hydron [cytosol] + hydrogenphosphate [cytosol] + zinc(2+) [periplasm]
   Genes: OMCLBPEP_00274

28. zinc transport in via permease (no H+)
   zinc(2+) [periplasm] → zinc(2+) [cytosol]
   Genes: OMCLBPEP_00680

29. potassium transport out via proton antiport (periplasm)
   hydron [periplasm] + potassium(1+) [cytosol] → hydron [cytosol] + potassium(1+) [periplasm]
   Genes: OMCLBPEP_00389 or OMCLBPEP_02577 or OMCLBPEP_03763 or OMCLBPEP_03411

30. Potassium ABC transporter (periplasm), EC 3.6.3.10, 3.6.3.12
   ATP(4-) [cytosol] + water [cytosol] + potassium(1+) [periplasm] → ADP(3-) [cytosol] + hydron [cytosol] + potassium(1+) [cytosol] + hydrogenphosphate [cytosol]
   Genes: OMCLBPEP_03185 and OMCLBPEP_03184 and OMCLBPEP_03183

31. mercury (Hg+2) transport out via proton antiport (periplasm)
   hydron [periplasm] + mercury(2+) [cytosol] → hydron [cytosol] + mercury(2+) [periplasm]
   Genes: OMCLBPEP_04703

32. sulfate transport in via proton symport (periplasm to cytoplasm)
   hydron [periplasm] + sulfate [periplasm] → hydron [cytosol] + sulfate [cytosol]
   Genes: OMCLBPEP_01472

33. Cuprous Oxidase (Cu+1), EC 1.16.3
   4 copper(1+) + 4 hydron + dioxygen → 4 copper(2+) + 2 water  (periplasm)
   Genes: OMCLBPEP_02650
   Rhea 30083

34. copper transport in via permease (no H+)
   copper(2+) [periplasm] → copper(2+) [cytosol]
   Genes: OMCLBPEP_00680

35. Copper (Cu+2) ABC transporter (periplasm), EC 3.6.3, 3.6.3.4
   ATP(4-) [cytosol] + copper(2+) [cytosol] + water [cytosol] → ADP(3-) [cytosol] + copper(2+) [periplasm] + hydron [cytosol] + hydrogenphosphate [cytosol]
   Genes: OMCLBPEP_00274

36. cobalt (Co+2) transport out via proton antiport (periplasm)
   cobalt(2+) [cytosol] + hydron [periplasm] → cobalt(2+) [periplasm] + hydron [cytosol]
   Genes: OMCLBPEP_03239 or OMCLBPEP_04703

37. cobalt transport in via permease (no H+)
   cobalt(2+) [periplasm] → cobalt(2+) [cytosol]
   Genes: OMCLBPEP_00680 or OMCLBPEP_04808

38. Cobalt (Co+2) ABC transporter (periplasm)
   ATP(4-) [cytosol] + cobalt(2+) [cytosol] + water [cytosol] → ADP(3-) [cytosol] + cobalt(2+) [periplasm] + hydron [cytosol] + hydrogenphosphate [cytosol]
   Genes: OMCLBPEP_00274

39. calcium (Ca+2) transport out via proton antiport (periplasm)
   calcium(2+) [cytosol] + hydron [periplasm] → calcium(2+) [periplasm] + hydron [cytosol]
   Genes: OMCLBPEP_03763

40. nickle (Ni+2) transport out via proton antiport (periplasm)
   hydron [periplasm] + nickel(2+) [cytosol] → hydron [cytosol] + nickel(2+) [periplasm]
   Genes: OMCLBPEP_04703 or OMCLBPEP_03239

41. nickel transport via ABC system (uptake, periplasm), EC 3.6.3.24
   ATP(4-) [cytosol] + water [cytosol] + nickel(2+) [periplasm] → ADP(3-) [cytosol] + hydron [cytosol] + nickel(2+) [cytosol] + hydrogenphosphate [cytosol]
   Genes: (OMCLBPEP_00263 and OMCLBPEP_00267 and OMCLBPEP_00264 and OMCLBPEP_00266 and OMCLBPEP_00265) or OMCLBPEP_02363

42. Nickle (Ni+2) ABC transporter (periplasm), EC 3.6.3.24
   ATP(4-) [cytosol] + water [cytosol] + nickel(2+) [cytosol] → ADP(3-) [cytosol] + hydron [cytosol] + nickel(2+) [periplasm] + hydrogenphosphate [cytosol]
   Genes: OMCLBPEP_00274

43. nickel (+2) transport in via permease (no H+)
   nickel(2+) [periplasm] → nickel(2+) [cytosol]
   Genes: OMCLBPEP_04808

44. manganese (Mn+2) transport out via proton antiport (periplasm)
   hydron [periplasm] + manganese(2+) [cytosol] → hydron [cytosol] + manganese(2+) [periplasm]
   Genes: OMCLBPEP_04703 or OMCLBPEP_03239

45. manganese transport in via permease (no H+)
   manganese(2+) [periplasm] → manganese(2+) [cytosol]
   Genes: OMCLBPEP_00680

46. phosphate reversible transport via symport (periplasm)
   hydron [periplasm] + hydrogenphosphate [periplasm] → hydron [cytosol] + hydrogenphosphate [cytosol]
   Genes: OMCLBPEP_00223 or OMCLBPEP_00727

47. nitrate transport in via nitrite antiport (periplasm)
   nitrite [cytosol] + nitrate [periplasm] → nitrite [periplasm] + nitrate [cytosol]
   Genes: OMCLBPEP_03771 or OMCLBPEP_04053

48. Enterochelin Esterase, EC 3.1.1
   enterobactin + 3 water → 3 N-(2,3-dihydroxybenzoyl)-L-serinate + 3 hydron  (cytosol)
   Genes: OMCLBPEP_03076
   Rhea 28018

49. Copper (Cu +1) ABC transporter (periplasm), EC 3.6.3.54
   ATP(4-) [cytosol] + copper(1+) [cytosol] + water [cytosol] → ADP(3-) [cytosol] + copper(1+) [periplasm] + hydron [cytosol] + hydrogenphosphate [cytosol]
   Genes: OMCLBPEP_02994

50. Mercury (Hg+2) ABC transporter (periplasm)
   ATP(4-) [cytosol] + water [cytosol] + mercury(2+) [cytosol] → ADP(3-) [cytosol] + hydron [cytosol] + mercury(2+) [periplasm] + hydrogenphosphate [cytosol]
   Genes: OMCLBPEP_00274

51. silver transport out via proton antiport
   silver(1+) [cytosol] + hydron [extracellular space] → silver(1+) [extracellular space] + hydron [cytosol]
   Genes: OMCLBPEP_03058 and OMCLBPEP_03060 and OMCLBPEP_03059 and OMCLBPEP_03061

52. ammonia reversible transport (periplasm)
   ammonium [periplasm] ⇌ ammonium [cytosol]
   Genes: OMCLBPEP_02962

53. phosphate transport via ABC system (uptake, periplasm), EC 3.6.3.27
   ATP(4-) [cytosol] + water [cytosol] + hydrogenphosphate [periplasm] → ADP(3-) [cytosol] + hydron [cytosol] + 2 hydrogenphosphate [cytosol]
   Genes: OMCLBPEP_04903 and OMCLBPEP_04901 and OMCLBPEP_04900 and OMCLBPEP_04902

54. tungstate transport via ABC system (periplasm), EC 3.6.3.55
   ATP(4-) [cytosol] + water [cytosol] + tungstate [periplasm] → ADP(3-) [cytosol] + hydron [cytosol] + hydrogenphosphate [cytosol] + tungstate [cytosol]
   Genes: OMCLBPEP_03251 and OMCLBPEP_03252 and OMCLBPEP_03250

55. molybdate transport via ABC system (periplasm), EC 3.6.3.29
   ATP(4-) [cytosol] + water [cytosol] + molybdate [periplasm] → ADP(3-) [cytosol] + hydron [cytosol] + molybdate [cytosol] + hydrogenphosphate [cytosol]
   Genes: (OMCLBPEP_03251 and OMCLBPEP_03252 and OMCLBPEP_03250) or (OMCLBPEP_01464 and OMCLBPEP_01463 and OMCLBPEP_01462 and OMCLBPEP_04701) or (OMCLBPEP_01461 and OMCLBPEP_01464 and OMCLBPEP_01463 and OMCLBPEP_01462)

56. Magnesium (Mg+2) ABC transporter (ubtake, periplasm), EC 3.6.3.2
   ATP(4-) [cytosol] + water [cytosol] + magnesium(2+) [periplasm] → ADP(3-) [cytosol] + hydron [cytosol] + magnesium(2+) [cytosol] + hydrogenphosphate [cytosol]
   Genes: OMCLBPEP_02363

57. magnesium (+2) transport in via diffusion
   magnesium(2+) [periplasm] → magnesium(2+) [cytosol]
   Genes: OMCLBPEP_04808

58. selenatenate transport via ABC system (periplasm)
   ATP(4-) [cytosol] + water [cytosol] + selenate [periplasm] → ADP(3-) [cytosol] + hydron [cytosol] + hydrogenphosphate [cytosol] + selenate [cytosol]
   Genes: (OMCLBPEP_01463 and OMCLBPEP_01464 and OMCLBPEP_01461 and OMCLBPEP_01462) or (OMCLBPEP_01463 and OMCLBPEP_01464 and OMCLBPEP_04701 and OMCLBPEP_01462)

59. selenate reductase
   menaquinol-8 + selenate → water + menaquinone-8 + selenite(2-)  (cytosol)
   Genes: OMCLBPEP_04198 and OMCLBPEP_04199 and OMCLBPEP_04197 and OMCLBPEP_04196
   Rhea 34939

60. chloride ion transport in via diffusion (periplasm)
   chloride [periplasm] → chloride [cytosol]
   Genes: OMCLBPEP_04201

61. phosphate export via facillated diffusion (periplasm)
   hydrogenphosphate [cytosol] → hydrogenphosphate [periplasm]
   Genes: OMCLBPEP_04594

62. aminoalkylphosphonate N-acetyltransferase
   acetyl-CoA(4-) + (aminomethyl)phosphonate(1-) → (acetamidomethyl)phosphonate(1-) + coenzyme A(4-)  (cytosol)
   Genes: OMCLBPEP_02147
   Rhea 51428

63. selenite ABC transporter (periplasm)
   ATP(4-) [cytosol] + water [cytosol] + selenite(2-) [periplasm] → ADP(3-) [cytosol] + hydron [cytosol] + hydrogenphosphate [cytosol] + selenite(2-) [cytosol]
   Genes: (OMCLBPEP_01463 and OMCLBPEP_01464 and OMCLBPEP_01461 and OMCLBPEP_01462) or (OMCLBPEP_01463 and OMCLBPEP_01464 and OMCLBPEP_04701 and OMCLBPEP_01462)

64. o2 transport via diffusion (periplasm)
   dioxygen [periplasm] ⇌ dioxygen [cytosol]
   Genes: none (spontaneous)

65. Hydrogen sulfide oxidation
   hydrogen sulfide + 2 dioxygen → 2 hydron + sulfate  (cytosol)

66. NO transport (diffusion)
   nitric oxide [periplasm] ⇌ nitric oxide [cytosol]
   Genes: none (spontaneous)

67. nitrious oxide transport (diffusion)
   dinitrogen oxide [periplasm] ⇌ dinitrogen oxide [cytosol]
   Genes: none (spontaneous)

68. SO2 transport via diffusion (periplasm)
   sulfur dioxide [periplasm] ⇌ sulfur dioxide [cytosol]
   Genes: none (spontaneous)